ROS detoxification in Escherichia coli KTE201
Subsystem of AGORA2 Escherichia coli KTE201, a genome-scale metabolic model of Escherichia coli KTE201, version 2.01. It holds 3 reactions and 9 genes.

reaction | equation | compartment | EC | gene rule | PMID
Superoxide Dismutase | 2 proton + 2 superoxide -> Hydrogen peroxide + O2 | cytosol | 1.15.1.1 | A15C_RS13010 or (WP_000007283.1 or A15C_RS04780) or A15C_RS04825 or WP_001298528.1 | -
hydrogen peroxide reductase (thioredoxin) | Hydrogen peroxide + Reduced thioredoxin -> 2 Water + Oxidized thioredoxin | cytosol | 1.11.1.7 | A15C_RS13745 or WP_001267176.1 | -
Hydrogen-Peroxide:Hydrogen-Peroxide Oxidoreductase Ec:1.11.1.6 | 2 Hydrogen peroxide -> 2 Water + O2 | cytosol | 1.11.1.6 | (A15C_RS04415 or A15C_RS12820) or (A15C_RS04415 or A15C_RS12820) | -

Genes: A15C_RS13010, WP_000007283.1, A15C_RS04780, A15C_RS04825, WP_001298528.1, A15C_RS13745, WP_001267176.1, A15C_RS04415, A15C_RS12820